# Cardiolipin Biosynthesis CL(16:0/20:5(5Z,8Z,11Z,14Z,17Z)/22:5(7Z,10Z,13Z,16Z,19Z)/18:4(6Z,9Z,12Z,15Z)) (SMP0207721)

Organism: Homo sapiens
Category: Metabolite Pathway / Metabolic

## Description
Cardiolipin (CL) is an important component of the inner mitochondrial membrane where it constitutes about 20% of the total lipid composition. It is essential for the optimal function of numerous enzymes that are involved in mitochondrial energy metabolism (Wikipedia). Cardiolipin biosynthesis occurs mainly in the mitochondria, but there also exists an alternative synthesis route for CDP-diacylglycerol that takes place in the endoplasmic reticulum. This second route may supplement this pathway. All membrane-localized enzymes are coloured dark green in the image. First, dihydroxyacetone phosphate (or glycerone phosphate) from glycolysis is used by the cytosolic enzyme glycerol-3-phosphate dehydrogenase [NAD(+)] to synthesize sn-glycerol 3-phosphate. Second, the mitochondrial outer membrane enzyme glycerol-3-phosphate acyltransferase esterifies an acyl-group to the sn-1 position of sn-glycerol 3-phosphate to form 1-acyl-sn-glycerol 3-phosphate (lysophosphatidic acid or LPA). Third, the enzyme 1-acyl-sn-glycerol-3-phosphate acyltransferase converts LPA into phosphatidic acid (PA or 1,2-diacyl-sn-glycerol 3-phosphate) by esterifying an acyl-group to the sn-2 position of the glycerol backbone. PA is then transferred to the inner mitochondrial membrane to continue cardiolipin synthesis. Fourth, magnesium-dependent phosphatidate cytidylyltransferase catalyzes the conversion of PA into CDP-diacylglycerol. Fifth, CDP-diacylglycerol--glycerol-3-phosphate 3-phosphatidyltransferase synthesizes phosphatidylglycerophosphate (PGP). Sixth, phosphatidylglycerophosphatase and protein-tyrosine phosphatase dephosphorylates PGP to form phosphatidylglycerol (PG). Last, cardiolipin synthase catalyzes the synthesis of cardiolipin by transferring a phosphatidyl group from a second CDP-diacylglycerol to PG. It requires a divalent metal cation cofactor.

## Proteins
Glycerol-3-phosphate dehydrogenase [NAD(+)], cytoplasmic (GPD1, P21695); 1-Acyl-sn-glycerol-3-phosphate acyltransferase epsilon (AGPAT5, Q9NUQ2); Phosphatidate cytidylyltransferase 2 (CDS2, O95674); CDP-diacylglycerol--glycerol-3-phosphate 3-phosphatidyltransferase, mitochondrial (PGS1, Q32NB8); Phosphatidylglycerophosphatase and protein-tyrosine phosphatase 1 (PTPMT1, Q8WUK0); Cardiolipin synthase (CRLS1, Q9UJA2); Glycerol-3-phosphate acyltransferase

## Genes in the diagram
GPAM

## Metabolites
CDP-DG(16:0/20:5(5Z,8Z,11Z,14Z,17Z)); Coenzyme A; Cytidine monophosphate; Cytidine triphosphate; Dihydroxyacetone phosphate; Eicosapentaenoyl-CoA; Glycerol 3-phosphate; Hydrogen Ion; LysoPA(16:0/0:0); NAD; NADH; PA(16:0/20:5(5Z,8Z,11Z,14Z,17Z)); PG(16:0/16:0); PGP(16:0/20:5(5Z,8Z,11Z,14Z,17Z)); Phosphate; Pyrophosphate; Water

## Reactions among these elements
1. Dihydroxyacetone phosphate + NADH => Glycerol 3-phosphate + NAD; catalyst: Glycerol-3-phosphate dehydrogenase [NAD(+)], cytoplasmic (GPD1)
2. CDP-DG(16:0/20:5(5Z,8Z,11Z,14Z,17Z)) + Glycerol 3-phosphate => PGP(16:0/20:5(5Z,8Z,11Z,14Z,17Z)) + Cytidine monophosphate; catalyst: CDP-diacylglycerol--glycerol-3-phosphate 3-phosphatidyltransferase, mitochondrial
3. LysoPA(16:0/0:0) + Eicosapentaenoyl-CoA => Coenzyme A + PA(16:0/20:5(5Z,8Z,11Z,14Z,17Z)); catalyst: 1-Acyl-sn-glycerol-3-phosphate acyltransferase epsilon

## References
PMID 16678169, PMID 21173190, PMID 22409430, PMID 18238778, PMID 16460752, PMID 24549054, PMID 7772607, PMID 14702039, PMID 17974005